One subsystem of 495.31 (emmamglass/PATHGENN), a genome-scale metabolic model of Neisseria elongata: 4 reactions and 2 genes.
The model file names no subsystems; reactions are grouped by the subsystem or pathway that their identifiers have in BiGG, VMH, KEGG or MetaCyc, so a group may be only a fragment of its pathway.
Gene identifiers with a prefix, such as lxy:O159_27230, appear to be sequence matches in KEGG and can belong to other species.

1. (R)-Prunasin beta-D-glucohydrolase, EC 3.2.1.118
   H2O + (R)-Prunasin <=> Mandelonitrile + ALPHA-D-GLUCOSE  (cytosol)
   Genes: lxy:O159_27230

2. amygdalin beta-glucosidase, EC 3.2.1.117
   (R)-Prunasin + ALPHA-D-GLUCOSE <=> (R)-Amygdalin + H2O  (cytosol)
   Genes: lxy:O159_27230

3. alpha-Aminopropiononitrile aminohydrolase, EC 3.5.5.1
   alpha-Aminopropiononitrile + 2 H2O + H+ <=> NH3 + D-Alanine  (cytosol)
   Genes: dar:Daro_3329

4. gamma-Amino-gamma-cyanobutanoate aminohydrolase, EC 3.5.5.1
   4-Amino-4-cyanobutanoic acid + 2 H2O <=> NH3 + D-Glutamate  (cytosol)
   Genes: dar:Daro_3329

Genes: lxy:O159_27230, dar:Daro_3329

Subsystem: Cyanoamino acid metabolism